Lactobacillus gallinarum strain An101 (Tjmoutinho/Lactobacillus): Drug metabolism - cytochrome P450
Organism: Lactobacillus gallinarum
3 reactions and 1 gene.
The model file names no subsystems; reactions are grouped by the subsystem or pathway that their identifiers have in BiGG, VMH, KEGG or MetaCyc, so a group may be only a fragment of its pathway.

1. 4-hydroxy-5-phenyltetrahydro-1,3-oxazin-2-one:NAD+ oxidoreductase (rxn11838_c), EC 1.1.1.1
   NAD + 4-Hydroxy-5-phenyltetrahydro-1,3-oxazin-2-one <=> NADH + H+ + 5-Phenyl-1,3-oxazinane-2,4-dione  (cytosol)
   Genes: 52242_._8_._peg_._1250

2. alcophosphamide:NAD+ oxidoreductase (rxn11809_c), EC 1.1.1.1
   NADH + H+ + Aldophosphamide <=> NAD + Alcophosphamide  (cytosol)
   Genes: 52242_._8_._peg_._1250

3. 2-phenyl-1,3-propanediol monocarbamate:NAD+ oxidoreductase (rxn11834_c), EC 1.1.1.1
   NAD + 2-Phenyl-1,3-propanediol monocarbamate <=> NADH + H+ + 3-Carbamoyl-2-phenylpropionaldehyde  (cytosol)
   Genes: 52242_._8_._peg_._1250